bin15.mdl (vicru93/Community-scale-metabolic-modelling-in-AD): Murein Recycling
Organism: an organism or community that the file does not name
4 reactions.
The model file names no subsystems; reactions are grouped by the subsystem or pathway that their identifiers have in BiGG, VMH, KEGG or MetaCyc, so a group may be only a fragment of its pathway.

- two disacharide linked murein units, tripeptide crosslinked tripeptide (A2pm->A2pm) (middle of chain) + H2O => two linked disacharide tripeptide murein units (uncrosslinked, middle of chain) in the cytosol. murein L,D-endopeptidase (murein3px3p) (periplasm), no gene assigned.
- two linked disacharide tripeptide murein units (uncrosslinked, middle of chain) => 2 N-Acetyl-D-glucosamine(anhydrous)N-Acetylmuramyl-tripeptide in the cytosol. murein lytic transglycosylase (murein3p3p) (periplasm), no gene assigned.
- D-Alanine + N-Acetyl-D-glucosamine(anhydrous)N-Acetylmuramyl-tripeptide => N-Acetyl-D-glucosamine(anhydrous)N-Acetylmuramyl-tetrapeptide + H2O in the cytosol. N-Acetyl-D-glucosamine(anhydrous)N-Acetylmuramyl-tetrapeptide L,D-carboxypeptidase, no gene assigned.
- N-Acetyl-D-glucosamine(anhydrous)N-Acetylmuramyl-tripeptide + N-Acetyl-D-glucosamine(anhydrous)N-Acetylmuramyl-tetrapeptide => two linked disacharide tetrapeptide and tripeptide murein units (uncrosslinked, middle of chain) in the cytosol. murein lytic transglycosylase (murein4p3p) (periplasm), no gene assigned.